Cyanoamino acid metabolism - Acinetobacter baumannii AB0057
KEGG pathway abn00460
Organism: Acinetobacter baumannii AB0057 (Prokaryotes > Bacteria > other Gammaproteobacteria > Acinetobacter)
The steps and any description are KEGG's general ones. This genome's genes are matched to them by orthology.
Class: Metabolism > Metabolism of other amino acids

## Reactions
  L-Asparagine => L-Aspartate. L-Asparagine + H2O <=> L-Aspartate + Ammonia (R00485, EC 3.5.1.1). Catalysed by L-asparaginase: AB57_0503.
  3-Cyano-L-alanine => gamma-Glutamyl-beta-cyanoalanine. 3-Cyano-L-alanine + L-Glutamate <=> gamma-Glutamyl-beta-cyanoalanine + H2O (R03970, EC 2.3.2.2). Catalysed by gamma-glutamyltranspeptidase / glutathione hydrolase: AB57_0958.
  3-Aminopropiononitrile => gamma-Glutamyl-beta-aminopropiononitrile. 3-Aminopropiononitrile + L-Glutamate <=> gamma-Glutamyl-beta-aminopropiononitrile + H2O (R03971, EC 2.3.2.2). Catalysed by gamma-glutamyltranspeptidase / glutathione hydrolase: AB57_0958.
  Glycine <=> L-Serine. 5,10-Methylenetetrahydrofolate + Glycine + H2O <=> Tetrahydrofolate + L-Serine (R00945, EC 2.1.2.1). Catalysed by glycine hydroxymethyltransferase: glyA (AB57_2665).
